Mus musculus (SchroederLabWSU/ecMMU1868-TPS): Drug metabolism (part 9 of 11)
Organism: Mus musculus
1421 reactions and 65 genes.

1023. Conversion of lactone form of 6-exomethylene-lovastatin to acid form (6MELACAChep)
   6'-exomethylene-lovastatin lactone form + H2O + 1.55739 prot_Q99JS7 => 6'-exomethylene-lovastatin-acid form + H+  (cytoplasm)
   Genes: Pon3

1024. 6MELVACIDitr (reversible) (6MELVACIDitr_REV)
   6'-exomethylene-lovastatin-acid form [cytoplasm] => 6'-exomethylene-lovastatin-acid form [endoplasmic_reticulum]

1025. 6MELVACIDitr
   6'-exomethylene-lovastatin-acid form [endoplasmic_reticulum] => 6'-exomethylene-lovastatin-acid form [cytoplasm]

1026. Release of 6-exomethylene-lovastatin-acid form into bile (6MELVACtbc)
   6'-exomethylene-lovastatin-acid form [cytoplasm] + ATP [cytoplasm] + H2O [cytoplasm] + 0.670853 prot_A0A0G2JF49 [cytoplasm] => 6'-exomethylene-lovastatin-acid form [extracellular] + ADP [cytoplasm] + H+ [cytoplasm] + Orthophosphate [cytoplasm]
   Genes: Abcb1b

1027. 6MELVSTitr
   6'-exomethylene-lovastatin lactone form [endoplasmic_reticulum] => 6'-exomethylene-lovastatin lactone form [cytoplasm]

1028. 6MELVSTitr (reversible) (6MELVSTitr_REV)
   6'-exomethylene-lovastatin lactone form [cytoplasm] => 6'-exomethylene-lovastatin lactone form [endoplasmic_reticulum]

1029. Uptake of 6-exomethylene-lovastatin by hepatocytes (reversible) (6MELVSTthep_REV)
   6'-exomethylene-lovastatin lactone form [cytoplasm] => 6'-exomethylene-lovastatin lactone form [extracellular]

1030. Uptake of 6-exomethylene-lovastatin by hepatocytes (6MELVSTthep)
   6'-exomethylene-lovastatin lactone form [extracellular] => 6'-exomethylene-lovastatin lactone form [cytoplasm]

1031. Excretion of 7-alpha-OH-gliclazide into bile (7AHGLZABCt)
   7-alpha-OH-gliclazide [cytoplasm] + ATP [cytoplasm] + H2O [cytoplasm] => 7-alpha-OH-gliclazide [extracellular] + ADP [cytoplasm] + H+ [cytoplasm] + Orthophosphate [cytoplasm]

1032. Excretion of 7-alpha-OH-gliclazide into hepatic vein (reversible) (7AHGLZtev_REV)
   7-alpha-OH-gliclazide [extracellular] => 7-alpha-OH-gliclazide [cytoplasm]

1033. 7AHGLZitr (reversible) (7AHGLZitr_REV)
   7-alpha-OH-gliclazide [cytoplasm] => 7-alpha-OH-gliclazide [endoplasmic_reticulum]

1034. 7AHGLZitr
   7-alpha-OH-gliclazide [endoplasmic_reticulum] => 7-alpha-OH-gliclazide [cytoplasm]

1035. Excretion of 7-alpha-OH-gliclazide into hepatic vein (7AHGLZtev)
   7-alpha-OH-gliclazide [cytoplasm] => 7-alpha-OH-gliclazide [extracellular]

1036. Oxidation of gliclazide to 7-alpha-OH-gliclazide in hepatocytes (7AHGLZhr)
   Gliclazide [endoplasmic_reticulum] + H+ [endoplasmic_reticulum] + NADPH [endoplasmic_reticulum] + Oxygen [endoplasmic_reticulum] + 0.910841 prot_standard [cytoplasm] => 7-alpha-OH-gliclazide [endoplasmic_reticulum] + H2O [endoplasmic_reticulum] + NADP+ [endoplasmic_reticulum]

1037. Excretion of 7-beta-OH-gliclazide into bile (7BHGLZABCt)
   7-beta-OH-gliclazide [cytoplasm] + ATP [cytoplasm] + H2O [cytoplasm] => 7-beta-OH-gliclazide [extracellular] + ADP [cytoplasm] + H+ [cytoplasm] + Orthophosphate [cytoplasm]

1038. Excretion of 7-beta-OH-gliclazide into hepatic vein (reversible) (7BHGLZtev_REV)
   7-beta-OH-gliclazide [extracellular] => 7-beta-OH-gliclazide [cytoplasm]

1039. 7BHGLZitr (reversible) (7BHGLZitr_REV)
   7-beta-OH-gliclazide [cytoplasm] => 7-beta-OH-gliclazide [endoplasmic_reticulum]

1040. Glucuronidation of 7-beta-OH-gliclazide-glucuronide in hepatocytes (7BHGLZGLChr)
   7-beta-OH-gliclazide [endoplasmic_reticulum] + 0.910841 prot_standard [cytoplasm] + Uridine-5'-Diphosphate-Glucuronate [endoplasmic_reticulum] => 7-beta-OH-gliclazide-glucuronide [endoplasmic_reticulum] + H+ [endoplasmic_reticulum] + Uridine Diphosphate [endoplasmic_reticulum]

1041. 7BHGLZGLCitr
   7-beta-OH-gliclazide-glucuronide [endoplasmic_reticulum] => 7-beta-OH-gliclazide-glucuronide [cytoplasm]

1042. Excretion of 7-beta-OH-gliclazide-glucuronide into bile (7BHGLZGLCABCt)
   7-beta-OH-gliclazide-glucuronide [cytoplasm] + ATP [cytoplasm] + H2O [cytoplasm] => 7-beta-OH-gliclazide-glucuronide [extracellular] + ADP [cytoplasm] + H+ [cytoplasm] + Orthophosphate [cytoplasm]

1043. Excretion of 7-beta-OH-gliclazide-glucuronide into hepatic vein (reversible) (7BHGLZGLCtev_REV)
   7-beta-OH-gliclazide-glucuronide [extracellular] => 7-beta-OH-gliclazide-glucuronide [cytoplasm]

1044. 7BHGLZGLCitr (reversible) (7BHGLZGLCitr_REV)
   7-beta-OH-gliclazide-glucuronide [cytoplasm] => 7-beta-OH-gliclazide-glucuronide [endoplasmic_reticulum]

1045. Excretion of 7-beta-OH-gliclazide-glucuronide into hepatic vein (7BHGLZGLCtev)
   7-beta-OH-gliclazide-glucuronide [cytoplasm] => 7-beta-OH-gliclazide-glucuronide [extracellular]

1046. 7BHGLZitr
   7-beta-OH-gliclazide [endoplasmic_reticulum] => 7-beta-OH-gliclazide [cytoplasm]

1047. Excretion of 7-beta-OH-gliclazide into hepatic vein (7BHGLZtev)
   7-beta-OH-gliclazide [cytoplasm] => 7-beta-OH-gliclazide [extracellular]

1048. Oxidation of gliclazide to 7-beta-OH-gliclazide in hepatocytes (7BHGLZhr_EXP_1)
   Gliclazide [endoplasmic_reticulum] + H+ [endoplasmic_reticulum] + NADPH [endoplasmic_reticulum] + Oxygen [endoplasmic_reticulum] + 0.126443 prot_Q64458 [cytoplasm] => 7-beta-OH-gliclazide [endoplasmic_reticulum] + H2O [endoplasmic_reticulum] + NADP+ [endoplasmic_reticulum]
   Genes: Cyp2c29

1049. Oxidation of gliclazide to 7-beta-OH-gliclazide in hepatocytes (7BHGLZhr_EXP_2)
   Gliclazide [endoplasmic_reticulum] + H+ [endoplasmic_reticulum] + NADPH [endoplasmic_reticulum] + Oxygen [endoplasmic_reticulum] + 0.127608 prot_P56655 [cytoplasm] => 7-beta-OH-gliclazide [endoplasmic_reticulum] + H2O [endoplasmic_reticulum] + NADP+ [endoplasmic_reticulum]
   Genes: Cyp2c38

1050. Oxidation of gliclazide to 7-beta-OH-gliclazide in hepatocytes (7BHGLZhr_EXP_3)
   Gliclazide [endoplasmic_reticulum] + H+ [endoplasmic_reticulum] + NADPH [endoplasmic_reticulum] + Oxygen [endoplasmic_reticulum] + 0.126695 prot_P56656 [cytoplasm] => 7-beta-OH-gliclazide [endoplasmic_reticulum] + H2O [endoplasmic_reticulum] + NADP+ [endoplasmic_reticulum]
   Genes: Cyp2c39

1051. Oxidation of gliclazide to 7-beta-OH-gliclazide in hepatocytes (7BHGLZhr_EXP_4)
   Gliclazide [endoplasmic_reticulum] + H+ [endoplasmic_reticulum] + NADPH [endoplasmic_reticulum] + Oxygen [endoplasmic_reticulum] + 288.067 prot_D6RJ25 [cytoplasm] => 7-beta-OH-gliclazide [endoplasmic_reticulum] + H2O [endoplasmic_reticulum] + NADP+ [endoplasmic_reticulum]
   Genes: Cyp2c66

1052. Oxidation of gliclazide to 7-beta-OH-gliclazide in hepatocytes (7BHGLZhr_EXP_5)
   Gliclazide [endoplasmic_reticulum] + H+ [endoplasmic_reticulum] + NADPH [endoplasmic_reticulum] + Oxygen [endoplasmic_reticulum] + 0.127567 prot_Q148B1 [cytoplasm] => 7-beta-OH-gliclazide [endoplasmic_reticulum] + H2O [endoplasmic_reticulum] + NADP+ [endoplasmic_reticulum]
   Genes: Cyp2c65

1053. Glucuronidation of acetaminophen in hepatocytes (ACMPGLUChr_EXP_1)
   acetaminophen/paracetamol [endoplasmic_reticulum] + 0.0117232 prot_Q6XL46 [cytoplasm] + Uridine-5'-Diphosphate-Glucuronate [endoplasmic_reticulum] => Acetaminophen glucuronide [endoplasmic_reticulum] + H+ [endoplasmic_reticulum] + Uridine Diphosphate [endoplasmic_reticulum]
   Genes: Ugt1a9

1054. ACMPGLUitr
   Acetaminophen glucuronide [endoplasmic_reticulum] => Acetaminophen glucuronide [cytoplasm]

1055. ACMPGLUitr (reversible) (ACMPGLUitr_REV)
   Acetaminophen glucuronide [cytoplasm] => Acetaminophen glucuronide [endoplasmic_reticulum]

1056. Efflux of acetaminophen-glucuronide-conjugate from enterocytes into portal blood (ACMPGLUtep)
   Acetaminophen glucuronide [cytoplasm] + ATP [cytoplasm] + H2O [cytoplasm] + 0.858197 prot_Q9CVX4 [cytoplasm] => Acetaminophen glucuronide [extracellular] + ADP [cytoplasm] + H+ [cytoplasm] + Orthophosphate [cytoplasm]
   Genes: Abcc3

1057. Uptake of acetaminophen-glucuronide-conjugate by the hepatocytes (ACMPGLUthc)
   Acetaminophen glucuronide [extracellular] + ATP [cytoplasm] + H2O [cytoplasm] + 0.858197 prot_Q9CVX4 [cytoplasm] => Acetaminophen glucuronide [cytoplasm] + ADP [cytoplasm] + H+ [cytoplasm] + Orthophosphate [cytoplasm]
   Genes: Abcc3

1058. Glucuronidation of acetaminophen in hepatocytes (ACMPGLUChr_EXP_2)
   acetaminophen/paracetamol [endoplasmic_reticulum] + 0.00440014 prot_D3Z7G0 [cytoplasm] + Uridine-5'-Diphosphate-Glucuronate [endoplasmic_reticulum] => Acetaminophen glucuronide [endoplasmic_reticulum] + H+ [endoplasmic_reticulum] + Uridine Diphosphate [endoplasmic_reticulum]
   Genes: Ugt1a10

1059. Glucuronidation of acetaminophen in hepatocytes (ACMPGLUChr_EXP_3)
   acetaminophen/paracetamol [endoplasmic_reticulum] + 0.0035425 prot_D3YZE6 [cytoplasm] + Uridine-5'-Diphosphate-Glucuronate [endoplasmic_reticulum] => Acetaminophen glucuronide [endoplasmic_reticulum] + H+ [endoplasmic_reticulum] + Uridine Diphosphate [endoplasmic_reticulum]
   Genes: Ugt1a6a

1060. Glucuronidation of acetaminophen in hepatocytes (ACMPGLUChr_EXP_4)
   acetaminophen/paracetamol [endoplasmic_reticulum] + 0.00281076 prot_D6RH94 [cytoplasm] + Uridine-5'-Diphosphate-Glucuronate [endoplasmic_reticulum] => Acetaminophen glucuronide [endoplasmic_reticulum] + H+ [endoplasmic_reticulum] + Uridine Diphosphate [endoplasmic_reticulum]
   Genes: Ugt1a7c

1061. Glucuronidation of acetaminophen in hepatocytes (ACMPGLUChr_EXP_5)
   acetaminophen/paracetamol [endoplasmic_reticulum] + 0.0117348 prot_K9J7B2 [cytoplasm] + Uridine-5'-Diphosphate-Glucuronate [endoplasmic_reticulum] => Acetaminophen glucuronide [endoplasmic_reticulum] + H+ [endoplasmic_reticulum] + Uridine Diphosphate [endoplasmic_reticulum]
   Genes: Ugt1a6b

1062. Glucuronidation of acetaminophen in hepatocytes (ACMPGLUChr_EXP_6)
   acetaminophen/paracetamol [endoplasmic_reticulum] + 0.0116487 prot_Q63886 [cytoplasm] + Uridine-5'-Diphosphate-Glucuronate [endoplasmic_reticulum] => Acetaminophen glucuronide [endoplasmic_reticulum] + H+ [endoplasmic_reticulum] + Uridine Diphosphate [endoplasmic_reticulum]
   Genes: Ugt1a1

1063. Uptake of acetaminophen-glutathione-conjugate into the enterocytes (ACMPGLUTdt)
   acetaminophen-glutathione-conjugate [extracellular] => acetaminophen-glutathione-conjugate [cytoplasm]

1064. Uptake of acetaminophen-glutathione-conjugate into the enterocytes (reversible) (ACMPGLUTdt_REV)
   acetaminophen-glutathione-conjugate [cytoplasm] => acetaminophen-glutathione-conjugate [extracellular]

1065. Uptake of acetaminophen-glutathione-conjugate by the hepatocytes (ACMPGLUTthc)
   acetaminophen-glutathione-conjugate [extracellular] + ATP [cytoplasm] + H2O [cytoplasm] + 0.641818 prot_Q9CVX4 [cytoplasm] => acetaminophen-glutathione-conjugate [cytoplasm] + ADP [cytoplasm] + H+ [cytoplasm] + Orthophosphate [cytoplasm]
   Genes: Abcc3

1066. ACMPGLUTitr
   acetaminophen-glutathione-conjugate [cytoplasm] => acetaminophen-glutathione-conjugate [endoplasmic_reticulum]

1067. ACMPGLUTitr (reversible) (ACMPGLUTitr_REV)
   acetaminophen-glutathione-conjugate [endoplasmic_reticulum] => acetaminophen-glutathione-conjugate [cytoplasm]

1068. Efflux of acetaminophen-glutathione-conjugate from enterocytes into portal blood (ACMPGLUTtep)
   acetaminophen-glutathione-conjugate [cytoplasm] + ATP [cytoplasm] + H2O [cytoplasm] + 0.641818 prot_Q9CVX4 [cytoplasm] => acetaminophen-glutathione-conjugate [extracellular] + ADP [cytoplasm] + H+ [cytoplasm] + Orthophosphate [cytoplasm]
   Genes: Abcc3

1069. Sulphation of acetaminophen in hepatocytes (ACMPShc)
   acetaminophen/paracetamol + 3'-Phosphoadenylyl Sulfate + 27.6475 prot_D3Z2P8 => H+ + Adenosine 3,5-Bismonophosphate + sulphate-conjugate-acetaminophen  (cytoplasm)
   Genes: Sult1a1

1070. Efflux of acetaminophen-sulphate into hepatic vein (SULPACMPtev_EXP_1)
   ATP [cytoplasm] + H2O [cytoplasm] + 86.4976 prot_Q9CVX4 [cytoplasm] + sulphate-conjugate-acetaminophen [cytoplasm] => ADP [cytoplasm] + H+ [cytoplasm] + Orthophosphate [cytoplasm] + sulphate-conjugate-acetaminophen [extracellular]
   Genes: Abcc3

1071. Efflux of acetaminophen-sulphate into hepatic vein (SULPACMPtev_EXP_2)
   ATP [cytoplasm] + H2O [cytoplasm] + 599.388 prot_E9Q236 [cytoplasm] + sulphate-conjugate-acetaminophen [cytoplasm] => ADP [cytoplasm] + H+ [cytoplasm] + Orthophosphate [cytoplasm] + sulphate-conjugate-acetaminophen [extracellular]
   Genes: Abcc4

1072. Uptake of acetaminophen by enterocytes (ACMPdt)
   acetaminophen/paracetamol [extracellular] => acetaminophen/paracetamol [cytoplasm]

1073. Uptake of acetaminophen by enterocytes (reversible) (ACMPdt_REV)
   acetaminophen/paracetamol [cytoplasm] => acetaminophen/paracetamol [extracellular]

1074. Uptake of acetaminophen by the hepatocytes (ACMPthc)
   acetaminophen/paracetamol [extracellular] + ATP [cytoplasm] + H2O [cytoplasm] + 0.641818 prot_Q9CVX4 [cytoplasm] => acetaminophen/paracetamol [cytoplasm] + ADP [cytoplasm] + H+ [cytoplasm] + Orthophosphate [cytoplasm]
   Genes: Abcc3

1075. ACMPitr
   acetaminophen/paracetamol [cytoplasm] => acetaminophen/paracetamol [endoplasmic_reticulum]

1076. ACMPitr (reversible) (ACMPitr_REV)
   acetaminophen/paracetamol [endoplasmic_reticulum] => acetaminophen/paracetamol [cytoplasm]

1077. Efflux of acetaminophen by P-gp from the enterocytes into lumen (ACMPtu)
   acetaminophen/paracetamol [cytoplasm] + ATP [cytoplasm] + H2O [cytoplasm] + 0.670853 prot_A0A0G2JF49 [cytoplasm] => acetaminophen/paracetamol [extracellular] + ADP [cytoplasm] + H+ [cytoplasm] + Orthophosphate [cytoplasm]
   Genes: Abcb1b

1078. NAPQIhr
   acetaminophen/paracetamol [endoplasmic_reticulum] + H+ [endoplasmic_reticulum] + NADPH [endoplasmic_reticulum] + Oxygen [endoplasmic_reticulum] + 0.910841 prot_standard [cytoplasm] => 2 H2O [endoplasmic_reticulum] + NADP+ [endoplasmic_reticulum] + NAPQI [endoplasmic_reticulum]

1079. Uptake of allopurinol by the enterocytes (ALLOP1tu_EXP_1)
   allopurinol [extracellular] + Sodium [extracellular] + 13.2849 prot_E9PXX9 [cytoplasm] => allopurinol [cytoplasm] + Sodium [cytoplasm]
   Genes: Slc28a1

1080. Oxidation of allopurinol to oxypurinol in hepatocytes (ALLOPOXDhep_EXP_1)
   allopurinol + H2O + Oxygen + 2.83689 prot_Q3TP30 => Hydrogen Peroxide + oxypurinol  (cytoplasm)
   Genes: Xdh

1081. Release of oxypurinol into portal blood (OXYPtepv)
   H+ [cytoplasm] + oxypurinol [cytoplasm] => H+ [extracellular] + oxypurinol [extracellular]

1082. Release of oxypurinol into portal blood (reversible) (OXYPtepv_REV)
   H+ [extracellular] + oxypurinol [extracellular] => H+ [cytoplasm] + oxypurinol [cytoplasm]

1083. Uptake of oxypurinol by hepatocytes (reversible) (OXYPthc_REV)
   oxypurinol [cytoplasm] + 0.618532 prot_A0A3B2WD85 [cytoplasm] => oxypurinol [extracellular]
   Genes: Slc22a7

1084. Uptake of oxypurinol by hepatocytes (OXYPthc)
   oxypurinol [extracellular] + 0.618532 prot_A0A3B2WD85 [cytoplasm] => oxypurinol [cytoplasm]
   Genes: Slc22a7

1085. Oxidation of allopurinol to oxypurinol in hepatocytes (ALLOPOXDhep_EXP_2)
   allopurinol + H2O + Oxygen + 1.91106 prot_O54754 => Hydrogen Peroxide + oxypurinol  (cytoplasm)
   Genes: Aox1

1086. Uptake of allopurinol by the hepatocytes (reversible) (ALLOPtepvb_REV)
   allopurinol [cytoplasm] + 0.364997 prot_A0A3B2WD85 [cytoplasm] => allopurinol [extracellular]
   Genes: Slc22a7

1087. Uptake of allopurinol by the enterocytes (ALLOP1tu_EXP_2)
   allopurinol [extracellular] + Sodium [extracellular] + 1.45119 prot_C1PHX7 [cytoplasm] => allopurinol [cytoplasm] + Sodium [cytoplasm]
   Genes: Slc28a2

1088. Uptake of allopurinol by the enterocytes (ALLOP1tu_EXP_3)
   allopurinol [extracellular] + Sodium [extracellular] + 0.340291 prot_D6RFS6 [cytoplasm] => allopurinol [cytoplasm] + Sodium [cytoplasm]
   Genes: Slc28a3

1089. Uptake of allopurinol by the enterocytes (ALLOP2tu)
   allopurinol [extracellular] + H+ [extracellular] + 0.340291 prot_D6RFS6 [cytoplasm] => allopurinol [cytoplasm] + H+ [cytoplasm]
   Genes: Slc28a3

1090. Uptake of allopurinol by the hepatocytes (ALLOPtepvb)
   allopurinol [extracellular] + 0.364997 prot_A0A3B2WD85 [cytoplasm] => allopurinol [cytoplasm]
   Genes: Slc22a7

1091. Alternative pathway for formation of AM19 from AM1 in hepatocytes (AM19CSALThr_EXP_1)
   AM1 (cyclosporine) [endoplasmic_reticulum] + H+ [endoplasmic_reticulum] + NADPH [endoplasmic_reticulum] + Oxygen [endoplasmic_reticulum] + 0.13059 prot_D3Z707 [cytoplasm] => AM19 (cyclosporine) [endoplasmic_reticulum] + H2O [endoplasmic_reticulum] + NADP+ [endoplasmic_reticulum]
   Genes: Cyp3a25

1092. AM19CSitr
   AM19 (cyclosporine) [endoplasmic_reticulum] => AM19 (cyclosporine) [cytoplasm]

1093. AM19CSitr (reversible) (AM19CSitr_REV)
   AM19 (cyclosporine) [cytoplasm] => AM19 (cyclosporine) [endoplasmic_reticulum]

1094. Efflux of AM19-cyclosporine into bile (AM19CSteb)
   AM19 (cyclosporine) [cytoplasm] + ATP [cytoplasm] + H2O [cytoplasm] => ADP [cytoplasm] + AM19 (cyclosporine) [extracellular] + H+ [cytoplasm] + Orthophosphate [cytoplasm]

1095. Efflux of AM19-cyclosporine into hepatic vein (reversible) (Am19CStev_REV)
   AM19 (cyclosporine) [extracellular] => AM19 (cyclosporine) [cytoplasm]

1096. Efflux of AM19-cyclosporine into hepatic vein (Am19CStev)
   AM19 (cyclosporine) [cytoplasm] => AM19 (cyclosporine) [extracellular]

1097. Alternative pathway for formation of AM19 from AM1 in hepatocytes (AM19CSALThr_EXP_2)
   AM1 (cyclosporine) [endoplasmic_reticulum] + H+ [endoplasmic_reticulum] + NADPH [endoplasmic_reticulum] + Oxygen [endoplasmic_reticulum] + 0.526455 prot_Q3UW87 [cytoplasm] => AM19 (cyclosporine) [endoplasmic_reticulum] + H2O [endoplasmic_reticulum] + NADP+ [endoplasmic_reticulum]
   Genes: Cyp3a13

1098. Alternative pathway for formation of AM19 from AM1 in hepatocytes (AM19CSALThr_EXP_3)
   AM1 (cyclosporine) [endoplasmic_reticulum] + H+ [endoplasmic_reticulum] + NADPH [endoplasmic_reticulum] + Oxygen [endoplasmic_reticulum] + 0.357375 prot_Q2KHL4 [cytoplasm] => AM19 (cyclosporine) [endoplasmic_reticulum] + H2O [endoplasmic_reticulum] + NADP+ [endoplasmic_reticulum]
   Genes: Cyp3a16

1099. Alternative pathway for formation of AM19 from AM1 in hepatocytes (AM19CSALThr_EXP_4)
   AM1 (cyclosporine) [endoplasmic_reticulum] + H+ [endoplasmic_reticulum] + NADPH [endoplasmic_reticulum] + Oxygen [endoplasmic_reticulum] + 3.34191 prot_Q9EQW4 [cytoplasm] => AM19 (cyclosporine) [endoplasmic_reticulum] + H2O [endoplasmic_reticulum] + NADP+ [endoplasmic_reticulum]
   Genes: Cyp3a44

1100. Alternative pathway for formation of AM19 from AM1 in hepatocytes (AM19CSALThr_EXP_5)
   AM1 (cyclosporine) [endoplasmic_reticulum] + H+ [endoplasmic_reticulum] + NADPH [endoplasmic_reticulum] + Oxygen [endoplasmic_reticulum] + 0.304686 prot_Q3UEN8 [cytoplasm] => AM19 (cyclosporine) [endoplasmic_reticulum] + H2O [endoplasmic_reticulum] + NADP+ [endoplasmic_reticulum]
   Genes: Cyp3a11

1101. Alternative pathway for formation of AM19 from AM1 in hepatocytes (AM19CSALThr_EXP_6)
   AM1 (cyclosporine) [endoplasmic_reticulum] + H+ [endoplasmic_reticulum] + NADPH [endoplasmic_reticulum] + Oxygen [endoplasmic_reticulum] + 0.228801 prot_A0A0G2JE14 [cytoplasm] => AM19 (cyclosporine) [endoplasmic_reticulum] + H2O [endoplasmic_reticulum] + NADP+ [endoplasmic_reticulum]
   Genes: Cyp3a59

1102. Alternative pathway for formation of AM19 from AM1 in hepatocytes (AM19CSALThr_EXP_7)
   AM1 (cyclosporine) [endoplasmic_reticulum] + H+ [endoplasmic_reticulum] + NADPH [endoplasmic_reticulum] + Oxygen [endoplasmic_reticulum] + 1.23229 prot_D3YYZ0 [cytoplasm] => AM19 (cyclosporine) [endoplasmic_reticulum] + H2O [endoplasmic_reticulum] + NADP+ [endoplasmic_reticulum]
   Genes: Cyp3a57

1103. Alternative pathway for formation of AM19 from AM1 in hepatocytes (AM19CSALThr_EXP_8)
   AM1 (cyclosporine) [endoplasmic_reticulum] + H+ [endoplasmic_reticulum] + NADPH [endoplasmic_reticulum] + Oxygen [endoplasmic_reticulum] + 0.224103 prot_Q9JMA7 [cytoplasm] => AM19 (cyclosporine) [endoplasmic_reticulum] + H2O [endoplasmic_reticulum] + NADP+ [endoplasmic_reticulum]
   Genes: Cyp3a41b

1104. Alternative pathway for formation of AM19 from AM1 in hepatocytes (AM19CSALThr_EXP_9)
   AM1 (cyclosporine) [endoplasmic_reticulum] + H+ [endoplasmic_reticulum] + NADPH [endoplasmic_reticulum] + Oxygen [endoplasmic_reticulum] + 0.131597 prot_Q9JMA7 [cytoplasm] => AM19 (cyclosporine) [endoplasmic_reticulum] + H2O [endoplasmic_reticulum] + NADP+ [endoplasmic_reticulum]
   Genes: Cyp3a41a

1105. Oxidation of AM9 to AM19 (cyclosporine) in hepatocytes (AM19CShr)
   AM9 (cyclosporine) [endoplasmic_reticulum] + H+ [endoplasmic_reticulum] + NADPH [endoplasmic_reticulum] + Oxygen [endoplasmic_reticulum] + 0.910841 prot_standard [cytoplasm] => AM19 (cyclosporine) [endoplasmic_reticulum] + H2O [endoplasmic_reticulum] + NADP+ [endoplasmic_reticulum]

1106. Oxidation of AM1c to AM1Ac in hepatocytes (alternative mechanism) (AM1ACCShr)
   AM1c (cyclosporine) [endoplasmic_reticulum] + Oxygen [endoplasmic_reticulum] + 0.910841 prot_standard [cytoplasm] => AM1Ac (cyclosporine) [endoplasmic_reticulum] + H2O [endoplasmic_reticulum] + H+ [endoplasmic_reticulum]

1107. AM1ACCSitr (reversible) (AM1ACCSitr_REV)
   AM1Ac (cyclosporine) [endoplasmic_reticulum] => AM1Ac (cyclosporine) [cytoplasm]

1108. AM1ACCSitr
   AM1Ac (cyclosporine) [cytoplasm] => AM1Ac (cyclosporine) [endoplasmic_reticulum]

1109. Efflux of AM1Ac-cyclosporine into hepatic vein (AM1ACCStev)
   AM1Ac (cyclosporine) [cytoplasm] => AM1Ac (cyclosporine) [extracellular]

1110. Efflux of AM1Ac-cyclosporine into hepatic vein (reversible) (AM1ACCStev_REV)
   AM1Ac (cyclosporine) [extracellular] => AM1Ac (cyclosporine) [cytoplasm]

1111. Formation of AM1A-cyclosporine in hepatocytes (AM1ACShr)
   AM1AL (cyclosporine) [endoplasmic_reticulum] + NADPH [endoplasmic_reticulum] + Oxygen [endoplasmic_reticulum] + 0.910841 prot_standard [cytoplasm] => AM1A (cyclosporine) [endoplasmic_reticulum] + H2O [endoplasmic_reticulum] + NADP+ [endoplasmic_reticulum]

1112. AM1ACSitr
   AM1A (cyclosporine) [endoplasmic_reticulum] => AM1A (cyclosporine) [cytoplasm]

1113. AM1ACSitr (reversible) (AM1ACSitr_REV)
   AM1A (cyclosporine) [cytoplasm] => AM1A (cyclosporine) [endoplasmic_reticulum]

1114. Efflux of AM1A-cyclosporine into bile (AM1ACSteb)
   AM1A (cyclosporine) [cytoplasm] + ATP [cytoplasm] + H2O [cytoplasm] => ADP [cytoplasm] + AM1A (cyclosporine) [extracellular] + H+ [cytoplasm] + Orthophosphate [cytoplasm]

1115. Efflux of AM1A (cyclosporine) into portal blood (reversible) (AM1ACStep_REV)
   AM1A (cyclosporine) [extracellular] => AM1A (cyclosporine) [cytoplasm]

1116. Efflux of AM1A (cyclosporine) into portal blood (AM1ACStep)
   AM1A (cyclosporine) [cytoplasm] => AM1A (cyclosporine) [extracellular]

1117. Formation of AM1AL-cyclosporine in hepatocytes (AM1ALCShr)
   AM1 (cyclosporine) + NADP+ + 0.910841 prot_standard => AM1AL (cyclosporine) + H+ + NADPH  (cytoplasm)

1118. AM1ALCSitr
   AM1AL (cyclosporine) [cytoplasm] => AM1AL (cyclosporine) [endoplasmic_reticulum]

1119. AM1ALCSitr (reversible) (AM1ALCSitr_REV)
   AM1AL (cyclosporine) [endoplasmic_reticulum] => AM1AL (cyclosporine) [cytoplasm]

1120. Efflux of AM1AL-cyclosporine into bile (AM1ALCSteb)
   AM1AL (cyclosporine) [cytoplasm] + ATP [cytoplasm] + H2O [cytoplasm] => ADP [cytoplasm] + AM1AL (cyclosporine) [extracellular] + H+ [cytoplasm] + Orthophosphate [cytoplasm]

1121. Efflux of AM1AL (cyclosporine) into portal blood (reversible) (AM1ALCStep_REV)
   AM1AL (cyclosporine) [extracellular] => AM1AL (cyclosporine) [cytoplasm]

1122. Efflux of AM1AL (cyclosporine) into portal blood (AM1ALCStep)
   AM1AL (cyclosporine) [cytoplasm] => AM1AL (cyclosporine) [extracellular]

1123. Oxidation of AM1c to AM1c9 in hepatocytes (alternative mechanism) (AM1C9CShr)
   AM1c (cyclosporine) [endoplasmic_reticulum] + H+ [endoplasmic_reticulum] + NADPH [endoplasmic_reticulum] + Oxygen [endoplasmic_reticulum] + 0.910841 prot_standard [cytoplasm] => AM1c9 (cyclosporine) [endoplasmic_reticulum] + H2O [endoplasmic_reticulum] + NADP+ [endoplasmic_reticulum]

1124. AM1C9CSitr
   AM1c9 (cyclosporine) [endoplasmic_reticulum] => AM1c9 (cyclosporine) [cytoplasm]

1125. AM1C9CSitr (reversible) (AM1C9CSitr_REV)
   AM1c9 (cyclosporine) [cytoplasm] => AM1c9 (cyclosporine) [endoplasmic_reticulum]

1126. Efflux of AM1c9-cyclosporine into bile (AM1C9CSteb)
   AM1c9 (cyclosporine) [cytoplasm] + ATP [cytoplasm] + H2O [cytoplasm] => ADP [cytoplasm] + AM1c9 (cyclosporine) [extracellular] + H+ [cytoplasm] + Orthophosphate [cytoplasm]

1127. Efflux of AM1c9-cyclosporine into hepatic vein (reversible) (AM1C9CStev_REV)
   AM1c9 (cyclosporine) [extracellular] => AM1c9 (cyclosporine) [cytoplasm]

1128. Efflux of AM1c9-cyclosporine into hepatic vein (AM1C9CStev)
   AM1c9 (cyclosporine) [cytoplasm] => AM1c9 (cyclosporine) [extracellular]

1129. Oxidation of cyclosporine to AM1c in hepatocytes (AM1CCShr)
   cyclosporine [endoplasmic_reticulum] + H+ [endoplasmic_reticulum] + NADPH [endoplasmic_reticulum] + Oxygen [endoplasmic_reticulum] + 0.910841 prot_standard [cytoplasm] => AM1c (cyclosporine) [endoplasmic_reticulum] + H2O [endoplasmic_reticulum] + NADP+ [endoplasmic_reticulum]

1130. AM1CCSitr
   AM1c (cyclosporine) [endoplasmic_reticulum] => AM1c (cyclosporine) [cytoplasm]

1131. AM1CCSitr (reversible) (AM1CCSitr_REV)
   AM1c (cyclosporine) [cytoplasm] => AM1c (cyclosporine) [endoplasmic_reticulum]

1132. Glucuronidation of AM1c in hepatocytes (AM1CGLChr)
   AM1c (cyclosporine) [endoplasmic_reticulum] + 0.910841 prot_standard [cytoplasm] + Uridine-5'-Diphosphate-Glucuronate [endoplasmic_reticulum] => AM1c-glucuronide (cyclosporine) [endoplasmic_reticulum] + H+ [endoplasmic_reticulum] + Uridine Diphosphate [endoplasmic_reticulum]

1133. AM1CGLCitr (reversible) (AM1CGLCitr_REV)
   AM1c-glucuronide (cyclosporine) [endoplasmic_reticulum] => AM1c-glucuronide (cyclosporine) [cytoplasm]

1134. AM1CGLCitr
   AM1c-glucuronide (cyclosporine) [cytoplasm] => AM1c-glucuronide (cyclosporine) [endoplasmic_reticulum]

1135. Efflux of AM1c-glucuronide into bile (AM1CGLCteb)
   AM1c-glucuronide (cyclosporine) [cytoplasm] + ATP [cytoplasm] + H2O [cytoplasm] => ADP [cytoplasm] + AM1c-glucuronide (cyclosporine) [extracellular] + H+ [cytoplasm] + Orthophosphate [cytoplasm]

1136. Efflux of AM1c-cyclosporine into bile (AM1CCSteb)
   AM1c (cyclosporine) [cytoplasm] + ATP [cytoplasm] + H2O [cytoplasm] => ADP [cytoplasm] + AM1c (cyclosporine) [extracellular] + H+ [cytoplasm] + Orthophosphate [cytoplasm]

1137. Efflux of AM1c-cyclosporine into hepatic vein (reversible) (AM1CCStev_REV)
   AM1c (cyclosporine) [extracellular] => AM1c (cyclosporine) [cytoplasm]

1138. Efflux of AM1c-cyclosporine into hepatic vein (AM1CCStev)
   AM1c (cyclosporine) [cytoplasm] => AM1c (cyclosporine) [extracellular]

1139. Oxidation of cyclosporine to AM1 in hepatocytes (AM1CSAhr_EXP_1)
   cyclosporine [endoplasmic_reticulum] + H+ [endoplasmic_reticulum] + NADPH [endoplasmic_reticulum] + Oxygen [endoplasmic_reticulum] + 0.13059 prot_D3Z707 [cytoplasm] => AM1 (cyclosporine) [endoplasmic_reticulum] + H2O [endoplasmic_reticulum] + NADP+ [endoplasmic_reticulum]
   Genes: Cyp3a25

1140. AM1CSAitr
   AM1 (cyclosporine) [endoplasmic_reticulum] => AM1 (cyclosporine) [cytoplasm]

1141. AM1CSAitr (reversible) (AM1CSAitr_REV)
   AM1 (cyclosporine) [cytoplasm] => AM1 (cyclosporine) [endoplasmic_reticulum]

1142. Efflux of AM1 (cyclosporine) into portal blood (AM1CSAtep)
   AM1 (cyclosporine) [cytoplasm] => AM1 (cyclosporine) [extracellular]

1143. Efflux of AM1 (cyclosporine) into portal blood (reversible) (AM1CSAtep_REV)
   AM1 (cyclosporine) [extracellular] => AM1 (cyclosporine) [cytoplasm]

1144. Efflux of AM1-cyclosporine into bile (Am1CSAteb)
   AM1 (cyclosporine) [cytoplasm] + ATP [cytoplasm] + H2O [cytoplasm] => ADP [cytoplasm] + AM1 (cyclosporine) [extracellular] + H+ [cytoplasm] + Orthophosphate [cytoplasm]

1145. Oxidation of cyclosporine to AM1 in hepatocytes (AM1CSAhr_EXP_2)
   cyclosporine [endoplasmic_reticulum] + H+ [endoplasmic_reticulum] + NADPH [endoplasmic_reticulum] + Oxygen [endoplasmic_reticulum] + 0.526455 prot_Q3UW87 [cytoplasm] => AM1 (cyclosporine) [endoplasmic_reticulum] + H2O [endoplasmic_reticulum] + NADP+ [endoplasmic_reticulum]
   Genes: Cyp3a13

1146. Oxidation of cyclosporine to AM1 in hepatocytes (AM1CSAhr_EXP_3)
   cyclosporine [endoplasmic_reticulum] + H+ [endoplasmic_reticulum] + NADPH [endoplasmic_reticulum] + Oxygen [endoplasmic_reticulum] + 0.357375 prot_Q2KHL4 [cytoplasm] => AM1 (cyclosporine) [endoplasmic_reticulum] + H2O [endoplasmic_reticulum] + NADP+ [endoplasmic_reticulum]
   Genes: Cyp3a16

1147. Oxidation of cyclosporine to AM1 in hepatocytes (AM1CSAhr_EXP_4)
   cyclosporine [endoplasmic_reticulum] + H+ [endoplasmic_reticulum] + NADPH [endoplasmic_reticulum] + Oxygen [endoplasmic_reticulum] + 3.34191 prot_Q9EQW4 [cytoplasm] => AM1 (cyclosporine) [endoplasmic_reticulum] + H2O [endoplasmic_reticulum] + NADP+ [endoplasmic_reticulum]
   Genes: Cyp3a44

1148. Oxidation of cyclosporine to AM1 in hepatocytes (AM1CSAhr_EXP_5)
   cyclosporine [endoplasmic_reticulum] + H+ [endoplasmic_reticulum] + NADPH [endoplasmic_reticulum] + Oxygen [endoplasmic_reticulum] + 0.304686 prot_Q3UEN8 [cytoplasm] => AM1 (cyclosporine) [endoplasmic_reticulum] + H2O [endoplasmic_reticulum] + NADP+ [endoplasmic_reticulum]
   Genes: Cyp3a11

1149. Oxidation of cyclosporine to AM1 in hepatocytes (AM1CSAhr_EXP_6)
   cyclosporine [endoplasmic_reticulum] + H+ [endoplasmic_reticulum] + NADPH [endoplasmic_reticulum] + Oxygen [endoplasmic_reticulum] + 0.228801 prot_A0A0G2JE14 [cytoplasm] => AM1 (cyclosporine) [endoplasmic_reticulum] + H2O [endoplasmic_reticulum] + NADP+ [endoplasmic_reticulum]
   Genes: Cyp3a59

1150. Oxidation of cyclosporine to AM1 in hepatocytes (AM1CSAhr_EXP_7)
   cyclosporine [endoplasmic_reticulum] + H+ [endoplasmic_reticulum] + NADPH [endoplasmic_reticulum] + Oxygen [endoplasmic_reticulum] + 1.23229 prot_D3YYZ0 [cytoplasm] => AM1 (cyclosporine) [endoplasmic_reticulum] + H2O [endoplasmic_reticulum] + NADP+ [endoplasmic_reticulum]
   Genes: Cyp3a57

1151. Oxidation of cyclosporine to AM1 in hepatocytes (AM1CSAhr_EXP_8)
   cyclosporine [endoplasmic_reticulum] + H+ [endoplasmic_reticulum] + NADPH [endoplasmic_reticulum] + Oxygen [endoplasmic_reticulum] + 0.224103 prot_Q9JMA7 [cytoplasm] => AM1 (cyclosporine) [endoplasmic_reticulum] + H2O [endoplasmic_reticulum] + NADP+ [endoplasmic_reticulum]
   Genes: Cyp3a41b

1152. Oxidation of cyclosporine to AM1 in hepatocytes (AM1CSAhr_EXP_9)
   cyclosporine [endoplasmic_reticulum] + H+ [endoplasmic_reticulum] + NADPH [endoplasmic_reticulum] + Oxygen [endoplasmic_reticulum] + 0.131597 prot_Q9JMA7 [cytoplasm] => AM1 (cyclosporine) [endoplasmic_reticulum] + H2O [endoplasmic_reticulum] + NADP+ [endoplasmic_reticulum]
   Genes: Cyp3a41a

1153. Oxidation of cyclosporine to AM9 in hepatocytes (AM9CSAhr_EXP_1)
   cyclosporine [endoplasmic_reticulum] + H+ [endoplasmic_reticulum] + NADPH [endoplasmic_reticulum] + Oxygen [endoplasmic_reticulum] + 0.13059 prot_D3Z707 [cytoplasm] => AM9 (cyclosporine) [endoplasmic_reticulum] + H2O [endoplasmic_reticulum] + NADP+ [endoplasmic_reticulum]
   Genes: Cyp3a25

1154. AM9CSAitr
   AM9 (cyclosporine) [endoplasmic_reticulum] => AM9 (cyclosporine) [cytoplasm]

1155. AM9CSAitr (reversible) (AM9CSAitr_REV)
   AM9 (cyclosporine) [cytoplasm] => AM9 (cyclosporine) [endoplasmic_reticulum]

1156. Efflux of AM9-cyclosporine into bile (AM9CSAteb)
   AM9 (cyclosporine) [cytoplasm] + ATP [cytoplasm] + H2O [cytoplasm] => ADP [cytoplasm] + AM9 (cyclosporine) [extracellular] + H+ [cytoplasm] + Orthophosphate [cytoplasm]

1157. Efflux of AM9 (cyclosporine) into portal blood (reversible) (AM9CSAtep_REV)
   AM9 (cyclosporine) [extracellular] => AM9 (cyclosporine) [cytoplasm]

1158. Efflux of AM9 (cyclosporine) into portal blood (AM9CSAtep)
   AM9 (cyclosporine) [cytoplasm] => AM9 (cyclosporine) [extracellular]

1159. Oxidation of cyclosporine to AM9 in hepatocytes (AM9CSAhr_EXP_2)
   cyclosporine [endoplasmic_reticulum] + H+ [endoplasmic_reticulum] + NADPH [endoplasmic_reticulum] + Oxygen [endoplasmic_reticulum] + 0.526455 prot_Q3UW87 [cytoplasm] => AM9 (cyclosporine) [endoplasmic_reticulum] + H2O [endoplasmic_reticulum] + NADP+ [endoplasmic_reticulum]
   Genes: Cyp3a13

1160. Oxidation of cyclosporine to AM9 in hepatocytes (AM9CSAhr_EXP_3)
   cyclosporine [endoplasmic_reticulum] + H+ [endoplasmic_reticulum] + NADPH [endoplasmic_reticulum] + Oxygen [endoplasmic_reticulum] + 0.357375 prot_Q2KHL4 [cytoplasm] => AM9 (cyclosporine) [endoplasmic_reticulum] + H2O [endoplasmic_reticulum] + NADP+ [endoplasmic_reticulum]
   Genes: Cyp3a16

1161. Oxidation of cyclosporine to AM9 in hepatocytes (AM9CSAhr_EXP_4)
   cyclosporine [endoplasmic_reticulum] + H+ [endoplasmic_reticulum] + NADPH [endoplasmic_reticulum] + Oxygen [endoplasmic_reticulum] + 3.34191 prot_Q9EQW4 [cytoplasm] => AM9 (cyclosporine) [endoplasmic_reticulum] + H2O [endoplasmic_reticulum] + NADP+ [endoplasmic_reticulum]
   Genes: Cyp3a44

1162. Oxidation of cyclosporine to AM9 in hepatocytes (AM9CSAhr_EXP_5)
   cyclosporine [endoplasmic_reticulum] + H+ [endoplasmic_reticulum] + NADPH [endoplasmic_reticulum] + Oxygen [endoplasmic_reticulum] + 0.304686 prot_Q3UEN8 [cytoplasm] => AM9 (cyclosporine) [endoplasmic_reticulum] + H2O [endoplasmic_reticulum] + NADP+ [endoplasmic_reticulum]
   Genes: Cyp3a11

1163. Oxidation of cyclosporine to AM9 in hepatocytes (AM9CSAhr_EXP_6)
   cyclosporine [endoplasmic_reticulum] + H+ [endoplasmic_reticulum] + NADPH [endoplasmic_reticulum] + Oxygen [endoplasmic_reticulum] + 0.228801 prot_A0A0G2JE14 [cytoplasm] => AM9 (cyclosporine) [endoplasmic_reticulum] + H2O [endoplasmic_reticulum] + NADP+ [endoplasmic_reticulum]
   Genes: Cyp3a59

1164. Oxidation of cyclosporine to AM9 in hepatocytes (AM9CSAhr_EXP_7)
   cyclosporine [endoplasmic_reticulum] + H+ [endoplasmic_reticulum] + NADPH [endoplasmic_reticulum] + Oxygen [endoplasmic_reticulum] + 1.23229 prot_D3YYZ0 [cytoplasm] => AM9 (cyclosporine) [endoplasmic_reticulum] + H2O [endoplasmic_reticulum] + NADP+ [endoplasmic_reticulum]
   Genes: Cyp3a57

1165. Oxidation of cyclosporine to AM9 in hepatocytes (AM9CSAhr_EXP_8)
   cyclosporine [endoplasmic_reticulum] + H+ [endoplasmic_reticulum] + NADPH [endoplasmic_reticulum] + Oxygen [endoplasmic_reticulum] + 0.224103 prot_Q9JMA7 [cytoplasm] => AM9 (cyclosporine) [endoplasmic_reticulum] + H2O [endoplasmic_reticulum] + NADP+ [endoplasmic_reticulum]
   Genes: Cyp3a41b

1166. Oxidation of cyclosporine to AM9 in hepatocytes (AM9CSAhr_EXP_9)
   cyclosporine [endoplasmic_reticulum] + H+ [endoplasmic_reticulum] + NADPH [endoplasmic_reticulum] + Oxygen [endoplasmic_reticulum] + 0.131597 prot_Q9JMA7 [cytoplasm] => AM9 (cyclosporine) [endoplasmic_reticulum] + H2O [endoplasmic_reticulum] + NADP+ [endoplasmic_reticulum]
   Genes: Cyp3a41a

1167. Excretion of carboxy-gliclazide into bile (CRGLZABCt)
   ATP [cytoplasm] + carboxy-gliclazide [cytoplasm] + H2O [cytoplasm] => ADP [cytoplasm] + carboxy-gliclazide [extracellular] + H+ [cytoplasm] + Orthophosphate [cytoplasm]

1168. Excretion of carboxy-gliclazide into hepatic vein (reversible) (CRGLZtev_REV)
   carboxy-gliclazide [extracellular] => carboxy-gliclazide [cytoplasm]

1169. CRGLZitr (reversible) (CRGLZitr_REV)
   carboxy-gliclazide [cytoplasm] => carboxy-gliclazide [endoplasmic_reticulum]

1170. CRGLZitr
   carboxy-gliclazide [endoplasmic_reticulum] => carboxy-gliclazide [cytoplasm]

1171. Excretion of carboxy-gliclazide into hepatic vein (CRGLZtev)
   carboxy-gliclazide [cytoplasm] => carboxy-gliclazide [extracellular]

1172. Oxidation of methyl-hydroxy-gliclazide to carboxy-gliclazide in hepatocytes (CRGLZhr)
   Methyl-hydroxy-gliclazide [endoplasmic_reticulum] + Oxygen [endoplasmic_reticulum] + 0.910841 prot_standard [cytoplasm] => carboxy-gliclazide [endoplasmic_reticulum] + H2O [endoplasmic_reticulum] + H+ [endoplasmic_reticulum]

1173. CRVSM22itr
   cerivastatin-M22 [endoplasmic_reticulum] => cerivastatin-M22 [cytoplasm]

1174. CRVSM22itr (reversible) (CRVSM22itr_REV)
   cerivastatin-M22 [cytoplasm] => cerivastatin-M22 [endoplasmic_reticulum]

1175. CRVSM31itr
   cerivastatin-M31 [cytoplasm] => cerivastatin-M31 [endoplasmic_reticulum]

1176. CRVSM31itr (reversible) (CRVSM31itr_REV)
   cerivastatin-M31 [endoplasmic_reticulum] => cerivastatin-M31 [cytoplasm]

1177. Conjugation of cyclosporine with sulphate for excretion in hepatocytes (CSASULPhc)
   cyclosporine + 3'-Phosphoadenylyl Sulfate + 0.910841 prot_standard => cyclosporine-sulphate + H+ + Adenosine 3,5-Bismonophosphate  (cytoplasm)

1178. Efflux of cyclosporine-sulphate into bile (CSASULPteb)
   ATP [cytoplasm] + cyclosporine-sulphate [cytoplasm] + H2O [cytoplasm] => ADP [cytoplasm] + cyclosporine-sulphate [extracellular] + H+ [cytoplasm] + Orthophosphate [cytoplasm]